Citric acid cycle in Corynebacterium durum F0235
Subsystem of AGORA 1.03 Corynebacterium durum F0235, a genome-scale metabolic model of Corynebacterium durum F0235. It holds 23 reactions and 16 genes.

- Citrate ⇌ Isocitrate in the cytosol. Aconitase (EC 4.2.1.3), encoded by 1035195.3.peg.993.
- cis-Aconitate + H2O ⇌ Isocitrate in the cytosol. aconitase (half-reaction B, Isocitrate hydro-lyase) (EC 4.2.1.3), encoded by g.29106.CDS.1800 and g.29106.CDS.1800.
- Isocitrate + NADP+ → 2-Oxoglutarate + CO2 + NADPH in the cytosol. Isocitrate Dehydrogenase (NADP), encoded by 1035195.3.peg.2499.
- 2-Oxoglutarate + H+ + Thiamine diphosphate → 3-Carboxy-1-hydroxypropyl-ThPP + CO2 in the cytosol. 2-oxoglutarate dehydrogenase, encoded by g.29106.CDS.900.
- 3-Carboxy-1-hydroxypropyl-ThPP + lipoamide ⇌ S-Succinyldihydrolipoamide + Thiamine diphosphate in the cytosol. 3-Carboxy-1-hydroxypropyl-ThPP:lipoamide, encoded by g.29106.CDS.900.
- Citrate ⇌ cis-Aconitate + H2O in the cytosol. aconitase (half-reaction A, Citrate hydro-lyase) (EC 4.2.1.3), encoded by g.29106.CDS.1800 and g.29106.CDS.1800.
- Citrate → acetate + Oxaloacetate in the cytosol. Citrate Lyase (EC 4.1.3.6), encoded by g.29106.CDS.376.
- (S)-malate(2-) + NAD+ ⇌ H+ + NADH + Oxaloacetate in the cytosol. Malate Dehydrogenase (EC 1.1.1.299, 1.1.1.37), encoded by 1035195.3.peg.1758.
- ITP(3-) + Oxaloacetate → CO2 + IDP(3-) + Phosphoenolpyruvate in the cytosol. ITP oxaloacetate carboxy lyase adding ITP phosphoenolpyruvate forming, irreversible, encoded by g.29106.CDS.1222.
- Citrate + CoA + H+ ⇌ Acetyl-CoA + H2O + Oxaloacetate in the cytosol. Oxaloacetate synthase, reversible, encoded by 1035195.3.peg.10.
- FADH2 + Ubiquinone-8 ⇌ FAD + Ubiquinol-8 in the cytosol. succinate dehyrdogenase, encoded by g.29106.CDS.133 and g.29106.CDS.514.
- Fumarate + Menaquinol 8 → Menaquinone 8 + Succinate in the cytosol. fumarate reductase, encoded by 1035195.3.peg.468 and 1035195.3.peg.469 and 1035195.3.peg.470.
- (S)-malate(2-) + Menaquinone 8 → Menaquinol 8 + Oxaloacetate in the cytosol. Malate dehydrogenase (menaquinone 8 as acceptor), encoded by 1035195.3.peg.1322.
- Menaquinone 8 + Succinate → Fumarate + Menaquinol 8 in the cytosol. succinate dehydrogenase (irreversible) (menaquinone8), encoded by 1035195.3.peg.468 and 1035195.3.peg.469 and 1035195.3.peg.470.
- 2-Demethylmenaquinol 8 + Fumarate → 2-Demethylmenaquinone 8 + Succinate in the cytosol. fumarate reductase (EC 1.3.99.1), encoded by 1035195.3.peg.468 and 1035195.3.peg.469 and 1035195.3.peg.470.
- FAD + Succinate ⇌ FADH2 + Fumarate in the cytosol. succinate dehydrogenase (EC 1.3.5.1), encoded by unknown gene and g.29106.CDS.514 and g.29106.CDS.133.
- Fumarate + Ubiquinol-8 → Ubiquinone-8 + Succinate in the cytosol. fumarate reductase, no gene assigned.
- Ubiquinone-8 + Succinate → Fumarate + Ubiquinol-8 in the cytosol. succinate dehydrogenase (irreversible), encoded by 1035195.3.peg.468 and 1035195.3.peg.469 and 1035195.3.peg.470.
- Fumarate + H2O ⇌ (S)-malate(2-) in the cytosol. Fumarase (EC 4.2.1.2), encoded by 1035195.3.peg.77.
- FAD + (S)-malate(2-) → FADH2 + Oxaloacetate in the cytosol. (S)-Malate:FAD oxidoreductase, irreversible, encoded by g.29106.CDS.1442.
- (S)-malate(2-) + Ubiquinone-8 → Oxaloacetate + Ubiquinol-8 in the cytosol. Malate dehydrogenase (ubiquinone 8 as acceptor), encoded by 1035195.3.peg.1322.
- ATP + CoA + Succinate ⇌ ADP + phosphate + Succinyl-CoA in the cytosol. succinyl-CoA synthetase (ADP-forming) (EC 6.2.1.5), no gene assigned.
- dihydrolipoamide + Succinyl-CoA → S-Succinyldihydrolipoamide + CoA in the cytosol. succinyl-CoA:enzyme N6-(dihydrolipoyl)lysine S-succinyltransferase, irreversible, encoded by g.29106.CDS.900.